Biosynthesis of cofactors - Mammaliicoccus sciuri
KEGG pathway sscu01240
Organism: Mammaliicoccus sciuri (Prokaryotes > Bacteria > Bacilli > Mammaliicoccus)
Projected from a reference pathway through KEGG orthologs, so not all of it need apply to this organism.
Class: Pathway map

Riboflavin biosynthesis, plants and bacteria, GTP => riboflavin/FMN/FAD (module M00125, complete in this genome)
1. GTP => 2,5-Diamino-6-(5-phospho-D-ribosylamino)pyrimidin-4(3H)-one. GTP + 4 H2O <=> Formate + 2,5-Diamino-6-(5-phospho-D-ribosylamino)pyrimidin-4(3H)-one + 2 Orthophosphate (R00425, EC 3.5.4.25). Catalysed by 3,4-dihydroxy 2-butanone 4-phosphate synthase / GTP cyclohydrolase II: CEP64_04405.
2. 2,5-Diamino-6-(5-phospho-D-ribosylamino)pyrimidin-4(3H)-one => 5-Amino-6-(5'-phosphoribosylamino)uracil. 2,5-Diamino-6-(5-phospho-D-ribosylamino)pyrimidin-4(3H)-one + H2O <=> 5-Amino-6-(5'-phosphoribosylamino)uracil + Ammonia (R03459, EC 3.5.4.26). Catalysed by diaminohydroxyphosphoribosylaminopyrimidine deaminase / 5-amino-6-(5-phosphoribosylamino)uracil reductase: ribD (CEP64_04395).
3. 5-Amino-6-(5'-phosphoribosylamino)uracil => 5-Amino-6-(5'-phospho-D-ribitylamino)uracil. 5-Amino-6-(5'-phospho-D-ribitylamino)uracil + NADP+ <=> 5-Amino-6-(5'-phosphoribosylamino)uracil + NADPH + H+ (R03458, EC 1.1.1.193). Catalysed by diaminohydroxyphosphoribosylaminopyrimidine deaminase / 5-amino-6-(5-phosphoribosylamino)uracil reductase: ribD.
4. 5-Amino-6-(5'-phospho-D-ribitylamino)uracil => 5-Amino-6-(1-D-ribitylamino)uracil. 5-Amino-6-(5'-phospho-D-ribitylamino)uracil + H2O <=> 5-Amino-6-(1-D-ribitylamino)uracil + Orthophosphate (R07280, EC 3.1.3.104). Catalysed by 5-amino-6-(5-phospho-D-ribitylamino)uracil phosphatase: CEP64_08810.
5. New starting compound: D-Ribulose 5-phosphate => L-3,4-Dihydroxybutan-2-one 4-phosphate. D-Ribulose 5-phosphate <=> L-3,4-Dihydroxybutan-2-one 4-phosphate + Formate (R07281, EC 4.1.99.12). Catalysed by 3,4-dihydroxy 2-butanone 4-phosphate synthase / GTP cyclohydrolase II: CEP64_04405.
6. 5-Amino-6-(1-D-ribitylamino)uracil + L-3,4-Dihydroxybutan-2-one 4-phosphate => 6,7-Dimethyl-8-(D-ribityl)lumazine. 5-Amino-6-(1-D-ribitylamino)uracil + L-3,4-Dihydroxybutan-2-one 4-phosphate <=> 6,7-Dimethyl-8-(D-ribityl)lumazine + 2 H2O + Orthophosphate (R04457, EC 2.5.1.78). Catalysed by 6,7-dimethyl-8-ribityllumazine synthase: CEP64_04410.
7. 6,7-Dimethyl-8-(D-ribityl)lumazine => Riboflavin. 2 6,7-Dimethyl-8-(D-ribityl)lumazine <=> Riboflavin + 5-Amino-6-(1-D-ribitylamino)uracil (R00066, EC 2.5.1.9). Catalysed by riboflavin synthase: CEP64_04400.
8. Riboflavin => FMN. ATP + Riboflavin <=> ADP + FMN (R00549, EC 2.7.1.26). Catalysed by riboflavin kinase / FMN adenylyltransferase: CEP64_07095.
9. FMN => FAD. ATP + FMN <=> Diphosphate + FAD (R00161, EC 2.7.7.2). Catalysed by riboflavin kinase / FMN adenylyltransferase: CEP64_07095.

Menaquinone biosynthesis, chorismate (+ polyprenyl-PP) => menaquinol (module M00116, complete in this genome)
1. Chorismate <=> Isochorismate (R01717, EC 5.4.4.2). Catalysed by menaquinone-specific isochorismate synthase: CEP64_08470.
2. Isochorismate => 2-Succinyl-5-enolpyruvyl-6-hydroxy-3-cyclohexene-1-carboxylate. Isochorismate + 2-Oxoglutarate <=> 2-Succinyl-5-enolpyruvyl-6-hydroxy-3-cyclohexene-1-carboxylate + CO2 (R08165, EC 2.2.1.9). Catalysed by 2-succinyl-5-enolpyruvyl-6-hydroxy-3-cyclohexene-1-carboxylate synthase: CEP64_08465.
3. 2-Succinyl-5-enolpyruvyl-6-hydroxy-3-cyclohexene-1-carboxylate => (1R,6R)-6-Hydroxy-2-succinylcyclohexa-2,4-diene-1-carboxylate. 2-Succinyl-5-enolpyruvyl-6-hydroxy-3-cyclohexene-1-carboxylate <=> (1R,6R)-6-Hydroxy-2-succinylcyclohexa-2,4-diene-1-carboxylate + Pyruvate (R08166, EC 4.2.99.20). Catalysed by 2-succinyl-6-hydroxy-2,4-cyclohexadiene-1-carboxylate synthase: menH (CEP64_08460).
4. (1R,6R)-6-Hydroxy-2-succinylcyclohexa-2,4-diene-1-carboxylate => 2-Succinylbenzoate. 2-Succinylbenzoate + H2O <=> (1R,6R)-6-Hydroxy-2-succinylcyclohexa-2,4-diene-1-carboxylate (R04031, EC 4.2.1.113). Catalysed by o-succinylbenzoate synthase: menC (CEP64_04235).
5. 2-Succinylbenzoate => 2-Succinylbenzoyl-CoA. ATP + 2-Succinylbenzoate + CoA <=> AMP + Diphosphate + 2-Succinylbenzoyl-CoA (R04030, EC 6.2.1.26). Catalysed by o-succinylbenzoate---CoA ligase: menE (CEP64_04230).
6. 2-Succinylbenzoyl-CoA => 1,4-Dihydroxy-2-naphthoyl-CoA. 2-Succinylbenzoyl-CoA <=> 1,4-Dihydroxy-2-naphthoyl-CoA + H2O (R07263, EC 4.1.3.36). Catalysed by naphthoate synthase: CEP64_08455.
7. 1,4-Dihydroxy-2-naphthoyl-CoA => 1,4-Dihydroxy-2-naphthoate. 1,4-Dihydroxy-2-naphthoyl-CoA + H2O <=> 1,4-Dihydroxy-2-naphthoate + CoA (R07262, EC 3.1.2.28). Catalysed by 1,4-dihydroxy-2-naphthoyl-CoA hydrolase: CEP64_08965.
8. 1,4-Dihydroxy-2-naphthoate + all-trans-Polyprenyl diphosphate => Demethylmenaquinol. all-trans-Polyprenyl diphosphate + 1,4-Dihydroxy-2-naphthoate <=> Demethylmenaquinol + Diphosphate + CO2 (R10757, EC 2.5.1.74). Catalysed by 1,4-dihydroxy-2-naphthoate polyprenyltransferase: CEP64_08475.
9. Demethylmenaquinol => Menaquinol. Demethylmenaquinol + S-Adenosyl-L-methionine <=> Menaquinol + S-Adenosyl-L-homocysteine (R09736, EC 2.1.1.163). Catalysed by demethylmenaquinone methyltransferase / 2-methoxy-6-polyprenyl-1,4-benzoquinol methylase: CEP64_05960.

Heme biosynthesis, bacteria, glutamyl-tRNA => coproporphyrin III => heme (module M00926, complete in this genome)
1. L-Glutamyl-tRNA(Glu) => (S)-4-Amino-5-oxopentanoate. L-Glutamyl-tRNA(Glu) + NADPH + H+ <=> (S)-4-Amino-5-oxopentanoate + tRNA(Glu) + NADP+ (R04109, EC 1.2.1.70). Catalysed by glutamyl-tRNA reductase: CEP64_04935.
2. (S)-4-Amino-5-oxopentanoate => 5-Aminolevulinate. 5-Aminolevulinate <=> (S)-4-Amino-5-oxopentanoate (R02272, EC 5.4.3.8). Catalysed by glutamate-1-semialdehyde 2,1-aminomutase: CEP64_03765, hemL (CEP64_04960).
3. 5-Aminolevulinate => Porphobilinogen. 2 5-Aminolevulinate <=> Porphobilinogen + 2 H2O (R00036, EC 4.2.1.24). Catalysed by porphobilinogen synthase: CEP64_04955.
4. Porphobilinogen => Hydroxymethylbilane. 4 Porphobilinogen + H2O <=> Hydroxymethylbilane + 4 Ammonia (R00084, EC 2.5.1.61). Catalysed by hydroxymethylbilane synthase: CEP64_04945.
5. Hydroxymethylbilane => Uroporphyrinogen III. Hydroxymethylbilane <=> Uroporphyrinogen III + H2O (R03165, EC 4.2.1.75). Catalysed by uroporphyrinogen-III synthase: CEP64_04950.
6. Uroporphyrinogen III => Coproporphyrinogen III. Uroporphyrinogen III <=> Coproporphyrinogen III + 4 CO2 (R03197, EC 4.1.1.37). Catalysed by uroporphyrinogen decarboxylase: CEP64_04135.
7. Coproporphyrinogen III => Coproporphyrin III. Coproporphyrinogen III + 3 Oxygen <=> Coproporphyrin III + 3 Hydrogen peroxide (R04178, EC 1.3.3.15). Catalysed by protoporphyrinogen/coproporphyrinogen III oxidase: CEP64_04145.
8. Coproporphyrin III => Fe-coproporphyrin III. Fe-coproporphyrin III + 2 H+ <=> Coproporphyrin III + Fe2+ (R11329, EC 4.99.1.9). Catalysed by protoporphyrin/coproporphyrin ferrochelatase: CEP64_04140.
9. Fe-coproporphyrin III => Heme. Fe-coproporphyrin III + 2 Hydrogen peroxide <=> Heme + 2 CO2 + 4 H2O (R11522, EC 1.3.98.5). Catalysed by hydrogen peroxide-dependent heme synthase: CEP64_11385.

Siroheme biosynthesis, glutamyl-tRNA => siroheme (module M00846, complete in this genome)
1. L-Glutamyl-tRNA(Glu) => (S)-4-Amino-5-oxopentanoate. Reaction R04109 (CEP64_04935), as in step 1 of module M00926.
2. (S)-4-Amino-5-oxopentanoate => 5-Aminolevulinate. Reaction R02272 (CEP64_03765, hemL), as in step 2 of module M00926.
3. 5-Aminolevulinate => Porphobilinogen. Reaction R00036 (CEP64_04955), as in step 3 of module M00926.
4. Porphobilinogen => Hydroxymethylbilane. Reaction R00084 (CEP64_04945), as in step 4 of module M00926.
5. Hydroxymethylbilane => Uroporphyrinogen III. Reaction R03165 (CEP64_04950), as in step 5 of module M00926.
6. Uroporphyrinogen III => Precorrin 2. 2 S-Adenosyl-L-methionine + Uroporphyrinogen III <=> 2 S-Adenosyl-L-homocysteine + Precorrin 2 (R03194, EC 2.1.1.107). Catalysed by uroporphyrin-III C-methyltransferase: cobA (CEP64_00325), cobA (CEP64_13105).
7. Precorrin 2 => Sirohydrochlorin. Precorrin 2 + NAD+ <=> Sirohydrochlorin + NADH + H+ (R03947, EC 1.3.1.76). Catalysed by precorrin-2 dehydrogenase: CEP64_00335, CEP64_13120.
8. Sirohydrochlorin => Siroheme. Siroheme + 2 H+ <=> Fe2+ + Sirohydrochlorin (R02864, EC 4.99.1.4). Catalysed by sirohydrochlorin ferrochelatase: CEP64_00330.

Pyrimidine ribonucleotide biosynthesis, UMP => UDP/UTP,CDP/CTP (module M00052, complete in this genome)
1. UMP <=> UDP. ATP + UMP <=> ADP + UDP (R00158, EC 2.7.4.22). Catalysed by uridylate kinase: CEP64_07215.
2. UDP <=> UTP. ATP + UDP <=> ADP + UTP (R00156, EC 2.7.4.6). Catalysed by nucleoside-diphosphate kinase: CEP64_05970.
3. UTP => CTP. ATP + UTP + Ammonia <=> ADP + Orthophosphate + CTP (R00571, EC 6.3.4.2). Catalysed by CTP synthase: CEP64_02735. Alternatively: ATP + UTP + L-Glutamine + H2O <=> ADP + Orthophosphate + CTP + L-Glutamate (R00573, EC 6.3.4.2). Catalysed by CTP synthase: CEP64_02735.
4. CTP <=> CDP. ATP + CDP <=> ADP + CTP (R00570, EC 2.7.4.6). Catalysed by nucleoside-diphosphate kinase: CEP64_05970.

NAD biosynthesis, aspartate => quinolinate => NAD (module M00115, complete in this genome)
1. L-Aspartate => Iminoaspartate. L-Aspartate + Oxygen <=> Iminoaspartate + Hydrogen peroxide (R00481, EC 1.4.3.16). Catalysed by L-aspartate oxidase: CEP64_00015.
2. Iminoaspartate => Quinolinate. Quinolinate + 2 H2O + Orthophosphate <=> Iminoaspartate + Glycerone phosphate (R04292, EC 2.5.1.72). Catalysed by quinolinate synthase: CEP64_00005.
3. Quinolinate => Nicotinate D-ribonucleotide. Nicotinate D-ribonucleotide + Diphosphate + CO2 <=> Quinolinate + 5-Phospho-alpha-D-ribose 1-diphosphate (R03348, EC 2.4.2.19). Catalysed by nicotinate-nucleotide pyrophosphorylase (carboxylating): nadC (CEP64_00010).
4. Nicotinate D-ribonucleotide => Deamino-NAD+. ATP + Nicotinate D-ribonucleotide <=> Diphosphate + Deamino-NAD+ (R03005, EC 2.7.7.18). Catalysed by nicotinate-nucleotide adenylyltransferase: nadD (CEP64_05280).
5. Deamino-NAD+ => NAD+. ATP + Deamino-NAD+ + Ammonia <=> AMP + Diphosphate + NAD+ (R00189, EC 6.3.1.5). Catalysed by NAD+ synthase: CEP64_03480.

Pantothenate biosynthesis, valine/L-aspartate => pantothenate (module M00119, complete in this genome)
1. L-Valine <=> 3-Methyl-2-oxobutanoic acid. L-Valine + 2-Oxoglutarate <=> 3-Methyl-2-oxobutanoic acid + L-Glutamate (R01214, EC 2.6.1.42). Catalysed by branched-chain amino acid aminotransferase: CEP64_07695, CEP64_11510.
2. 3-Methyl-2-oxobutanoic acid => 2-Dehydropantoate. 5,10-Methylenetetrahydrofolate + 3-Methyl-2-oxobutanoic acid + H2O <=> Tetrahydrofolate + 2-Dehydropantoate (R01226, EC 2.1.2.11). Catalysed by 3-methyl-2-oxobutanoate hydroxymethyltransferase: panB (CEP64_10630).
3. 2-Dehydropantoate => (R)-Pantoate. (R)-Pantoate + NADP+ <=> 2-Dehydropantoate + NADPH + H+ (R02472, EC 1.1.1.169). Catalysed by 2-dehydropantoate 2-reductase: CEP64_10635.
4. New starting compound: L-Aspartate => beta-Alanine. L-Aspartate <=> beta-Alanine + CO2 (R00489, EC 4.1.1.11). Catalysed by aspartate 1-decarboxylase: CEP64_01160.
5. (R)-Pantoate + beta-Alanine => Pantothenate. ATP + (R)-Pantoate + beta-Alanine <=> AMP + Diphosphate + Pantothenate (R02473, EC 6.3.2.1). Catalysed by pantoate--beta-alanine ligase: CEP64_10625.

Coenzyme A biosynthesis, pantothenate => CoA (module M00120, complete in this genome)
1. Pantothenate => D-4'-Phosphopantothenate. ATP + Pantothenate <=> ADP + D-4'-Phosphopantothenate (R03018, EC 2.7.1.33). Catalysed by type I pantothenate kinase: CEP64_12310; type II pantothenate kinase: CEP64_02695.
2. D-4'-Phosphopantothenate => (R)-4'-Phosphopantothenoyl-L-cysteine. CTP + D-4'-Phosphopantothenate + L-Cysteine <=> CMP + Diphosphate + (R)-4'-Phosphopantothenoyl-L-cysteine (R04231, EC 6.3.2.5). Catalysed by phosphopantothenoylcysteine decarboxylase / phosphopantothenate---cysteine ligase: coaBC (CEP64_07495).
3. (R)-4'-Phosphopantothenoyl-L-cysteine => Pantetheine 4'-phosphate. (R)-4'-Phosphopantothenoyl-L-cysteine <=> Pantetheine 4'-phosphate + CO2 (R03269, EC 4.1.1.36). Catalysed by phosphopantothenoylcysteine decarboxylase / phosphopantothenate---cysteine ligase: coaBC.
4. Pantetheine 4'-phosphate => Dephospho-CoA. ATP + Pantetheine 4'-phosphate <=> Diphosphate + Dephospho-CoA (R03035, EC 2.7.7.3). Catalysed by pantetheine-phosphate adenylyltransferase: CEP64_07840.
5. Dephospho-CoA => CoA. ATP + Dephospho-CoA <=> ADP + CoA (R00130, EC 2.7.1.24). Catalysed by dephospho-CoA kinase: CEP64_04860.

Molybdenum cofactor biosynthesis, GTP => molybdenum cofactor (module M00880, complete in this genome)
1. GTP => (8S)-3',8-Cyclo-7,8-dihydroguanosine 5'-triphosphate. GTP + S-Adenosyl-L-methionine + Reduced acceptor <=> (8S)-3',8-Cyclo-7,8-dihydroguanosine 5'-triphosphate + 5'-Deoxyadenosine + L-Methionine + Acceptor (R09394, EC 4.1.99.22). Catalysed by GTP 3',8-cyclase: moaA (CEP64_02165).
2. (8S)-3',8-Cyclo-7,8-dihydroguanosine 5'-triphosphate => Precursor Z. (8S)-3',8-Cyclo-7,8-dihydroguanosine 5'-triphosphate + H2O <=> Precursor Z + Diphosphate (R11372, EC 4.6.1.17). Catalysed by cyclic pyranopterin monophosphate synthase: moaC (CEP64_02135).
3. Precursor Z => Molybdopterin. Precursor Z + 2 Thiocarboxy-[sulfur-carrier protein] <=> Molybdopterin + 2 Sulfur-carrier protein (R09395, EC 2.8.1.12). Catalysed by molybdopterin synthase catalytic subunit: CEP64_02150.
4. Molybdopterin => Adenylated molybdopterin. ATP + Molybdopterin <=> Diphosphate + Adenylated molybdopterin (R09726, EC 2.7.7.75). Catalysed by molybdopterin adenylyltransferase: CEP64_02130.
5. Adenylated molybdopterin => Molybdoenzyme molybdenum cofactor. Adenylated molybdopterin + Molybdate <=> Molybdoenzyme molybdenum cofactor + AMP + H2O (R09735, EC 2.10.1.1). Catalysed by molybdopterin molybdotransferase: CEP64_02140.

Adenine ribonucleotide biosynthesis, IMP => ADP,ATP (module M00049, complete in this genome)
1. IMP => N6-(1,2-Dicarboxyethyl)-AMP. GTP + IMP + L-Aspartate <=> GDP + Orthophosphate + N6-(1,2-Dicarboxyethyl)-AMP (R01135, EC 6.3.4.4). Catalysed by adenylosuccinate synthase: CEP64_12655.
2. N6-(1,2-Dicarboxyethyl)-AMP => AMP. N6-(1,2-Dicarboxyethyl)-AMP <=> Fumarate + AMP (R01083, EC 4.3.2.2). Catalysed by adenylosuccinate lyase: CEP64_03495.
3. AMP => ADP. ATP + AMP <=> 2 ADP (R00127, EC 2.7.4.3). Catalysed by adenylate kinase: CEP64_02365.
4. ADP => ATP. ATP + NDP <=> ADP + Nucleoside triphosphate (R00331, EC 2.7.4.6). Catalysed by nucleoside-diphosphate kinase: CEP64_05970.

C1-unit interconversion, prokaryotes (module M00140, complete in this genome)
1. Tetrahydrofolate => 5,10-Methylenetetrahydrofolate. 5,10-Methylenetetrahydrofolate + Glycine + H2O <=> Tetrahydrofolate + L-Serine (R00945, EC 2.1.2.1). Catalysed by glycine hydroxymethyltransferase: CEP64_02815.
2. 5,10-Methylenetetrahydrofolate <=> 5,10-Methenyltetrahydrofolate. 5,10-Methylenetetrahydrofolate + NADP+ <=> 5,10-Methenyltetrahydrofolate + NADPH (R01220, EC 1.5.1.5). Catalysed by methylenetetrahydrofolate dehydrogenase (NADP+) / methenyltetrahydrofolate cyclohydrolase: CEP64_08195.
3. 5,10-Methenyltetrahydrofolate <=> 10-Formyltetrahydrofolate. 5,10-Methenyltetrahydrofolate + H2O <=> 10-Formyltetrahydrofolate + H+ (R01655, EC 3.5.4.9). Catalysed by methylenetetrahydrofolate dehydrogenase (NADP+) / methenyltetrahydrofolate cyclohydrolase: CEP64_08195.
4. 10-Formyltetrahydrofolate => Tetrahydrofolate. Tetrahydrofolate + Formate + ATP <=> ADP + Orthophosphate + 10-Formyltetrahydrofolate (R00943, EC 6.3.4.3). Catalysed by formate--tetrahydrofolate ligase: CEP64_04615.

Lipoic acid biosynthesis, animals and bacteria, octanoyl-ACP => dihydrolipoyl-H => dihydrolipoyl-E2 (module M00883, complete in this genome)
1. Octanoyl-[acp] => [Glycine cleavage system H]-N6-octanoyl-L-lysine. Octanoyl-[acp] + Glycine cleavage system H <=> [Glycine cleavage system H]-N6-octanoyl-L-lysine + Acyl-carrier protein (R12428, EC 2.3.1.181). Catalysed by lipoyl(octanoyl) transferase: CEP64_05650.
2. [Glycine cleavage system H]-N6-octanoyl-L-lysine => Dihydrolipoylprotein. [Glycine cleavage system H]-N6-octanoyl-L-lysine + [Fe-S] cluster scaffold protein carrying a [4Fe-4S]2+ cluster + 2 S-Adenosyl-L-methionine + 2 Reduced [2Fe-2S] ferredoxin + 8 H+ <=> Dihydrolipoylprotein + [Fe-S] cluster scaffold protein + 2 Hydrogen sulfide + 4 Fe2+ + 2 L-Methionine + 2 5'-Deoxyadenosine + 2 Oxidized [2Fe-2S] ferredoxin (R12424, EC 2.8.1.8). Catalysed by lipoyl synthase: lipA (CEP64_09065).
3. Dihydrolipoylprotein => Enzyme N6-(dihydrolipoyl)lysine. Dihydrolipoylprotein + Lipoyl-carrier protein E2 <=> Glycine cleavage system H + Enzyme N6-(dihydrolipoyl)lysine (R12432, EC 2.3.1.204). Catalysed by lipoyl-[GcvH]:protein N-lipoyltransferase: CEP64_11325.

Heme biosynthesis, plants and bacteria, glutamate => heme (module M00121, partly present)
1. L-Glutamate => L-Glutamyl-tRNA(Glu). tRNA(Glu) + L-Glutamate + ATP <=> L-Glutamyl-tRNA(Glu) + Diphosphate + AMP (R05578, EC 6.1.1.24). Catalysed by nondiscriminating glutamyl-tRNA synthetase: CEP64_11645.
2. L-Glutamyl-tRNA(Glu) => (S)-4-Amino-5-oxopentanoate. Reaction R04109 (CEP64_04935), as in step 1 of module M00926.
3. (S)-4-Amino-5-oxopentanoate => 5-Aminolevulinate. Reaction R02272 (CEP64_03765, hemL), as in step 2 of module M00926.
4. 5-Aminolevulinate => Porphobilinogen. Reaction R00036 (CEP64_04955), as in step 3 of module M00926.
5. Porphobilinogen => Hydroxymethylbilane. Reaction R00084 (CEP64_04945), as in step 4 of module M00926.
6. Hydroxymethylbilane => Uroporphyrinogen III. Reaction R03165 (CEP64_04950), as in step 5 of module M00926.
7. Uroporphyrinogen III => Coproporphyrinogen III. Reaction R03197 (CEP64_04135), as in step 6 of module M00926.
8. Coproporphyrinogen III => Protoporphyrinogen IX. Reaction R03220 or R06895. No gene is listed for this step.
9. Protoporphyrinogen IX => Protoporphyrin. Protoporphyrinogen IX + 3 Oxygen <=> Protoporphyrin + 3 Hydrogen peroxide (R03222, EC 1.3.3.4). Catalysed by protoporphyrinogen/coproporphyrinogen III oxidase: CEP64_04145.
10. Protoporphyrin => Heme. Protoporphyrin + Fe2+ <=> Heme + 2 H+ (R00310, EC 4.98.1.1). Catalysed by protoporphyrin/coproporphyrin ferrochelatase: CEP64_04140.

Pimeloyl-ACP biosynthesis, BioC-BioH pathway, malonyl-ACP => pimeloyl-ACP (module M00572, partly present)
1. Malonyl-[acyl-carrier protein] => Malonyl-[acp] methyl ester. Reaction R09543. No gene is listed for this step.
2. Malonyl-[acp] methyl ester => 3-Ketoglutaryl-[acp] methyl ester. Malonyl-[acp] methyl ester + Malonyl-[acyl-carrier protein] <=> 3-Ketoglutaryl-[acp] methyl ester + CO2 + Acyl-carrier protein (R10115, EC 2.3.1.179). Catalysed by 3-oxoacyl-[acyl-carrier-protein] synthase II: fabF (CEP64_08775).
3. 3-Ketoglutaryl-[acp] methyl ester => 3-Hydroxyglutaryl-[acp] methyl ester. 3-Ketoglutaryl-[acp] methyl ester + NADPH + H+ <=> 3-Hydroxyglutaryl-[acp] methyl ester + NADP+ (R10116, EC 1.1.1.100). Catalysed by 3-oxoacyl-[acyl-carrier protein] reductase: CEP64_00135, CEP64_07050, CEP64_07360.
4. 3-Hydroxyglutaryl-[acp] methyl ester => Enoylglutaryl-[acp] methyl ester. 3-Hydroxyglutaryl-[acp] methyl ester <=> Enoylglutaryl-[acp] methyl ester + H2O (R10117, EC 4.2.1.59). Catalysed by 3-hydroxyacyl-[acyl-carrier-protein] dehydratase: fabZ (CEP64_02890).
5. Enoylglutaryl-[acp] methyl ester => Glutaryl-[acp] methyl ester. Enoylglutaryl-[acp] methyl ester + NADPH + H+ <=> Glutaryl-[acp] methyl ester + NADP+ (R10118, EC 1.3.1.10). Catalysed by enoyl-[acyl-carrier protein] reductase I: fabI (CEP64_08655).
6. Glutaryl-[acp] methyl ester => 3-Ketopimeloyl-[acp] methyl ester. Glutaryl-[acp] methyl ester + Malonyl-[acyl-carrier protein] <=> 3-Ketopimeloyl-[acp] methyl ester + CO2 + Acyl-carrier protein (R10119, EC 2.3.1.179). Catalysed by 3-oxoacyl-[acyl-carrier-protein] synthase II: fabF.
7. 3-Ketopimeloyl-[acp] methyl ester => 3-Hydroxypimeloyl-[acp] methyl ester. 3-Ketopimeloyl-[acp] methyl ester + NADPH + H+ <=> 3-Hydroxypimeloyl-[acp] methyl ester + NADP+ (R10120, EC 1.1.1.100). Catalysed by 3-oxoacyl-[acyl-carrier protein] reductase: CEP64_00135, CEP64_07050, CEP64_07360.
8. 3-Hydroxypimeloyl-[acp] methyl ester => Enoylpimeloyl-[acp] methyl ester. 3-Hydroxypimeloyl-[acp] methyl ester <=> Enoylpimeloyl-[acp] methyl ester + H2O (R10121, EC 4.2.1.59). Catalysed by 3-hydroxyacyl-[acyl-carrier-protein] dehydratase: fabZ.
9. Enoylpimeloyl-[acp] methyl ester => Pimeloyl-[acyl-carrier protein] methyl ester. Enoylpimeloyl-[acp] methyl ester + NADPH + H+ <=> Pimeloyl-[acyl-carrier protein] methyl ester + NADP+ (R10122, EC 1.3.1.10). Catalysed by enoyl-[acyl-carrier protein] reductase I: fabI.
10. Pimeloyl-[acyl-carrier protein] methyl ester => Pimeloyl-[acyl-carrier protein]. Reaction R09725. No gene is listed for this step.

Tetrahydrofolate biosynthesis, mediated by ribA and trpF, GTP => THF (module M00840, partly present)
1. GTP => 2,5-Diamino-6-(5-phospho-D-ribosylamino)pyrimidin-4(3H)-one. Reaction R00425 (CEP64_04405), as in step 1 of module M00125.
2. 2,5-Diamino-6-(5-phospho-D-ribosylamino)pyrimidin-4(3H)-one => Dihydroneopterin phosphate. Reaction R11072. No gene is listed for this step.
3. Dihydroneopterin phosphate => 7,8-Dihydroneopterin. Reaction R04621. No gene is listed for this step.
4. 7,8-Dihydroneopterin => 6-(Hydroxymethyl)-7,8-dihydropterin. 7,8-Dihydroneopterin <=> Glycolaldehyde + 6-(Hydroxymethyl)-7,8-dihydropterin (R03504, EC 4.1.2.25). Catalysed by 7,8-dihydroneopterin aldolase/epimerase/oxygenase: folB (CEP64_11805).
5. 6-(Hydroxymethyl)-7,8-dihydropterin => 6-Hydroxymethyl-7,8-dihydropterin diphosphate. ATP + 6-(Hydroxymethyl)-7,8-dihydropterin <=> AMP + 6-Hydroxymethyl-7,8-dihydropterin diphosphate (R03503, EC 2.7.6.3). Catalysed by 2-amino-4-hydroxy-6-hydroxymethyldihydropteridine diphosphokinase: folK (CEP64_11800).
6. From the product of step 4: 6-(Hydroxymethyl)-7,8-dihydropterin => Dihydropteroate. 6-(Hydroxymethyl)-7,8-dihydropterin + 4-Aminobenzoate <=> Dihydropteroate + H2O (R03066, EC 2.5.1.15). Catalysed by dihydropteroate synthase: folP (CEP64_11810).
7. From the product of step 5: 6-Hydroxymethyl-7,8-dihydropterin diphosphate => Dihydropteroate. 6-Hydroxymethyl-7,8-dihydropterin diphosphate + 4-Aminobenzoate <=> Diphosphate + Dihydropteroate (R03067, EC 2.5.1.15). Catalysed by dihydropteroate synthase: folP.
8. Dihydropteroate => Dihydrofolate. ATP + Dihydropteroate + L-Glutamate <=> ADP + Orthophosphate + Dihydrofolate (R02237, EC 6.3.2.12, 6.3.2.17). Catalysed by dihydrofolate synthase / folylpolyglutamate synthase: CEP64_04975.
9. Dihydrofolate <=> Tetrahydrofolate. Tetrahydrofolate + NAD+ <=> Dihydrofolate + NADH + H+ (R00936, EC 1.5.1.3). Catalysed by dihydrofolate reductase: CEP64_06170. Alternatively: Tetrahydrofolate + NADP+ <=> Dihydrofolate + NADPH + H+ (R00939, EC 1.5.1.3). Catalysed by dihydrofolate reductase: CEP64_06170.

Thiamine biosynthesis, prokaryotes, AIR (+ DXP/glycine) => TMP/TPP (module M00895, partly present)
1. Sulfur-carrier protein => Adenylyl-[sulfur-carrier protein]. Sulfur-carrier protein + ATP <=> Adenylyl-[sulfur-carrier protein] + Diphosphate (R07459, EC 2.7.7.73). Catalysed by sulfur carrier protein ThiS adenylyltransferase: CEP64_00935.
2. Adenylyl-[sulfur-carrier protein] => Thiocarboxy-[sulfur-carrier protein]. [Enzyme]-S-sulfanylcysteine + Adenylyl-[sulfur-carrier protein] + Reduced acceptor <=> AMP + Thiocarboxy-[sulfur-carrier protein] + [Enzyme]-cysteine + Acceptor (R07461, EC 2.8.1.4). Catalysed by tRNA uracil 4-sulfurtransferase: CEP64_04700.
3. New starting compound: Glycine => Iminoglycine. Glycine + Oxygen <=> Iminoglycine + Hydrogen peroxide (R07463, EC 1.4.3.19). Catalysed by glycine oxidase: CEP64_00950.
4. 1-Deoxy-D-xylulose 5-phosphate + Iminoglycine + Thiocarboxy-[sulfur-carrier protein] => 2-[(2R,5Z)-2-Carboxy-4-methylthiazol-5(2H)-ylidene]ethyl phosphate. 1-Deoxy-D-xylulose 5-phosphate + Iminoglycine + Thiocarboxy-[sulfur-carrier protein] <=> 2-[(2R,5Z)-2-Carboxy-4-methylthiazol-5(2H)-ylidene]ethyl phosphate + Sulfur-carrier protein + 2 H2O (R10247, EC 2.8.1.10). Catalysed by thiazole synthase: CEP64_00940.
5. 2-[(2R,5Z)-2-Carboxy-4-methylthiazol-5(2H)-ylidene]ethyl phosphate <=> 2-(2-Carboxy-4-methylthiazol-5-yl)ethyl phosphate (R09977, EC 5.3.99.10). Catalysed by thiazole tautomerase (transcriptional regulator TenI): CEP64_00955.
6. New starting compound: Aminoimidazole ribotide => 4-Amino-2-methyl-5-(phosphooxymethyl)pyrimidine. Reaction R03472. No gene is listed for this step.
7. 4-Amino-2-methyl-5-(phosphooxymethyl)pyrimidine => 4-Amino-5-hydroxymethyl-2-methylpyrimidine diphosphate. ATP + 4-Amino-2-methyl-5-(phosphooxymethyl)pyrimidine <=> ADP + 4-Amino-5-hydroxymethyl-2-methylpyrimidine diphosphate (R04509, EC 2.7.4.7). Catalysed by hydroxymethylpyrimidine/phosphomethylpyrimidine kinase: thiD (CEP64_02910).
8. 4-Amino-5-hydroxymethyl-2-methylpyrimidine diphosphate + 2-(2-Carboxy-4-methylthiazol-5-yl)ethyl phosphate => Thiamin monophosphate. 4-Amino-5-hydroxymethyl-2-methylpyrimidine diphosphate + 2-(2-Carboxy-4-methylthiazol-5-yl)ethyl phosphate <=> Thiamin monophosphate + Diphosphate + CO2 (R10712, EC 2.5.1.3). Catalysed by thiamine-phosphate pyrophosphorylase: CEP64_02920.
9. Thiamin monophosphate => Thiamin diphosphate. Reaction R00617. No gene is listed for this step.

De novo pyrimidine biosynthesis, glutamine (+ PRPP) => UMP (module M00051, partly present)
1. L-Glutamine => Carbamoyl phosphate. 2 ATP + L-Glutamine + HCO3- + H2O <=> 2 ADP + Orthophosphate + L-Glutamate + Carbamoyl phosphate (R00575, EC 6.3.5.5). Catalysed by carbamoyl-phosphate synthase large subunit: CEP64_07550; carbamoyl-phosphate synthase small subunit: CEP64_07555.
2. Carbamoyl phosphate => N-Carbamoyl-L-aspartate. Carbamoyl phosphate + L-Aspartate <=> Orthophosphate + N-Carbamoyl-L-aspartate (R01397, EC 2.1.3.2). Catalysed by aspartate carbamoyltransferase catalytic subunit: CEP64_07565.
3. N-Carbamoyl-L-aspartate => (S)-Dihydroorotate. (S)-Dihydroorotate + H2O <=> N-Carbamoyl-L-aspartate (R01993, EC 3.5.2.3). Catalysed by dihydroorotase: CEP64_07560, CEP64_08225.
4. (S)-Dihydroorotate => Orotate. (S)-Dihydroorotate + NAD+ <=> Orotate + H+ + NADH (R01869, EC 1.3.1.14). Catalysed by dihydroorotate dehydrogenase electron transfer subunit: CEP64_07545; dihydroorotate dehydrogenase (NAD+) catalytic subunit: CEP64_07540.
5. Orotate + 5-Phospho-alpha-D-ribose 1-diphosphate => Orotidine 5'-phosphate. Orotidine 5'-phosphate + Diphosphate <=> Orotate + 5-Phospho-alpha-D-ribose 1-diphosphate (R01870, EC 2.4.2.10). Catalysed by orotate phosphoribosyltransferase: CEP64_07530.
6. Orotidine 5'-phosphate => UMP. Orotidine 5'-phosphate <=> UMP + CO2 (R00965, EC 4.1.1.23). Catalysed by orotidine-5'-phosphate decarboxylase: CEP64_07535.

NAD biosynthesis, tryptophan => quinolinate => NAD (module M00912, partly present)
1. L-Tryptophan => L-Formylkynurenine. L-Tryptophan + Oxygen <=> L-Formylkynurenine (R00678, EC 1.13.11.11). Catalysed by tryptophan 2,3-dioxygenase: kynA (CEP64_00820).
2. L-Formylkynurenine => L-Kynurenine. L-Formylkynurenine + H2O <=> Formate + L-Kynurenine (R01959, EC 3.5.1.9). Catalysed by arylformamidase: CEP64_00815.
3. L-Kynurenine => 3-Hydroxy-L-kynurenine. Reaction R01960. No gene is listed for this step.
4. 3-Hydroxy-L-kynurenine => 3-Hydroxyanthranilate. 3-Hydroxy-L-kynurenine + H2O <=> 3-Hydroxyanthranilate + L-Alanine (R02668, EC 3.7.1.3). Catalysed by kynureninase: kynU (CEP64_00855).
5. 3-Hydroxyanthranilate => 2-Amino-3-carboxymuconate semialdehyde. Reaction R02665. No gene is listed for this step.
6. 2-Amino-3-carboxymuconate semialdehyde => Quinolinate. Quinolinate + H2O <=> 2-Amino-3-carboxymuconate semialdehyde (R04293). Non-enzymatic.
7. Quinolinate => Nicotinate D-ribonucleotide. Reaction R03348 (nadC), as in step 3 of module M00115.
8. Nicotinate D-ribonucleotide => Deamino-NAD+. Reaction R03005 (nadD), as in step 4 of module M00115.
9. Deamino-NAD+ => NAD+. Reaction R00189 (CEP64_03480), as in step 5 of module M00115.

Further reactions
  Sirohydrochlorin => Cobalt-sirohydrochlorin. Sirohydrochlorin + Cobalt ion <=> Cobalt-sirohydrochlorin + 2 H+ (R05807, EC 4.99.1.3). Catalysed by sirohydrochlorin cobaltochelatase: CEP64_13125.
  2-Methoxy-6-all-trans-polyprenyl-1,4-benzoquinol => 5-Methoxy-2-methyl-3-(all-trans-polyprenyl)benzene-1,4-diol. S-Adenosyl-L-methionine + 2-Methoxy-6-all-trans-polyprenyl-1,4-benzoquinol <=> S-Adenosyl-L-homocysteine + 5-Methoxy-2-methyl-3-(all-trans-polyprenyl)benzene-1,4-diol (R09737, EC 2.1.1.201). Catalysed by demethylmenaquinone methyltransferase / 2-methoxy-6-polyprenyl-1,4-benzoquinol methylase: CEP64_05960.
  D-Fructose 6-phosphate => D-Mannose 6-phosphate. D-Mannose 6-phosphate <=> D-Fructose 6-phosphate (R00772, EC 5.3.1.8). Catalysed by mannose-6-phosphate isomerase: manA (CEP64_02535).
  D-Glucose 1-phosphate => UDP-glucose. UTP + D-Glucose 1-phosphate <=> Diphosphate + UDP-glucose (R00289, EC 2.7.7.9). Catalysed by UTP--glucose-1-phosphate uridylyltransferase: galU (CEP64_10610).
  Thiamine => Thiamin diphosphate. ATP + Thiamine <=> AMP + Thiamin diphosphate (R00619, EC 2.7.6.2). Catalysed by thiamine pyrophosphokinase: CEP64_07415.
  Dethiobiotin => Biotin. Dethiobiotin + Sulfur donor + 2 S-Adenosyl-L-methionine + 2 e- + 2 H+ <=> Biotin + 2 L-Methionine + 2 5'-Deoxyadenosine (R01078, EC 2.8.1.6). Catalysed by biotin synthase: CEP64_00425.
  3-Aminopropanal => beta-Alanine. 3-Aminopropanal + NAD+ + H2O <=> beta-Alanine + NADH + H+ (R00904, EC 1.2.1.3). Catalysed by aldehyde dehydrogenase (NAD+): CEP64_01055, CEP64_02765.
  [Lipoyl-carrier protein E2]-N6-octanoyl-L-lysine => Enzyme N6-(dihydrolipoyl)lysine. [Lipoyl-carrier protein E2]-N6-octanoyl-L-lysine + [Fe-S] cluster scaffold protein carrying a [4Fe-4S]2+ cluster + 2 S-Adenosyl-L-methionine + 2 Reduced [2Fe-2S] ferredoxin + 8 H+ <=> Enzyme N6-(dihydrolipoyl)lysine + [Fe-S] cluster scaffold protein + 2 Hydrogen sulfide + 4 Fe2+ + 2 L-Methionine + 2 5'-Deoxyadenosine + 2 Oxidized [2Fe-2S] ferredoxin (R12423, EC 2.8.1.8). Catalysed by lipoyl synthase: lipA.
  D-Ribose 5-phosphate + D-Glyceraldehyde 3-phosphate + L-Glutamine => Pyridoxal phosphate. D-Ribose 5-phosphate + D-Glyceraldehyde 3-phosphate + L-Glutamine <=> Pyridoxal phosphate + L-Glutamate + 3 H2O + Orthophosphate (R10089, EC 4.3.3.6). Catalysed by pyridoxal 5'-phosphate synthase pdxS subunit: CEP64_11700; pyridoxal 5'-phosphate synthase pdxT subunit: pdxT (CEP64_11695).
  Chorismate => 4-Amino-4-deoxychorismate. Chorismate + L-Glutamine <=> 4-Amino-4-deoxychorismate + L-Glutamate (R01716, EC 2.6.1.85). Catalysed by para-aminobenzoate synthetase component II: CEP64_09860; para-aminobenzoate synthetase / 4-amino-4-deoxychorismate lyase: CEP64_09855.
  4-Amino-4-deoxychorismate => 4-Aminobenzoate. 4-Amino-4-deoxychorismate <=> 4-Aminobenzoate + Pyruvate (R05553, EC 4.1.3.38). Catalysed by para-aminobenzoate synthetase / 4-amino-4-deoxychorismate lyase: CEP64_09855.
  Heme => Heme O. Heme + H2O + trans,trans-Farnesyl diphosphate <=> Heme O + Diphosphate (R07411, EC 2.5.1.141). Catalysed by heme o synthase: CEP64_07915.
  Heme O => Heme A. Heme O + H2O + 2 Acceptor <=> Heme A + 2 Reduced acceptor (R07412, EC 1.17.99.9). Catalysed by heme a synthase: CEP64_07920.
  GTP => 7,8-Dihydroneopterin 3'-triphosphate. GTP + H2O <=> 7,8-Dihydroneopterin 3'-triphosphate + Formate (R00424, EC 3.5.4.16). Catalysed by GTP cyclohydrolase IB: CEP64_11455.
  7,8-Dihydroneopterin 3'-triphosphate => 6-Pyruvoyltetrahydropterin. 7,8-Dihydroneopterin 3'-triphosphate <=> 6-Pyruvoyltetrahydropterin + Triphosphate (R04286, EC 4.2.3.12). Catalysed by 6-pyruvoyltetrahydropterin/6-carboxytetrahydropterin synthase: queD (CEP64_09870).
  4-Methyl-5-(2-phosphooxyethyl)thiazole + 4-Amino-5-hydroxymethyl-2-methylpyrimidine diphosphate => Thiamin monophosphate. 4-Amino-5-hydroxymethyl-2-methylpyrimidine diphosphate + 4-Methyl-5-(2-phosphooxyethyl)thiazole <=> Diphosphate + Thiamin monophosphate (R03223, EC 2.5.1.3). Catalysed by thiamine-phosphate pyrophosphorylase: CEP64_02920.
  NAD+ => NADP+. ATP + NAD+ <=> ADP + NADP+ (R00104, EC 2.7.1.23). Catalysed by NAD+ kinase: CEP64_04710, CEP64_08675.
  Dihydrofolate <=> Folate. Dihydrofolate + NAD+ <=> Folate + NADH + H+ (R02235, EC 1.5.1.3). Catalysed by dihydrofolate reductase: CEP64_06170.
  Folate => Tetrahydrofolate. Tetrahydrofolate + 2 NAD+ <=> Folate + 2 NADH + 2 H+ (R00937, EC 1.5.1.3). Catalysed by dihydrofolate reductase: CEP64_06170.
  Tetrahydrofolate <=> THF-L-glutamate. ATP + Tetrahydrofolate + L-Glutamate <=> ADP + Orthophosphate + THF-L-glutamate (R00942, EC 6.3.2.17). Catalysed by dihydrofolate synthase / folylpolyglutamate synthase: CEP64_04975.
  Folate => Tetrahydrofolate. Tetrahydrofolate + 2 NADP+ <=> Folate + 2 NADPH + 2 H+ (R00940, EC 1.5.1.3). Catalysed by dihydrofolate reductase: CEP64_06170.
  Dihydrofolate <=> Folate. Dihydrofolate + NADP+ <=> Folate + NADPH + H+ (R02236, EC 1.5.1.3). Catalysed by dihydrofolate reductase: CEP64_06170.
  Thiamine => 5-(2-Hydroxyethyl)-4-methylthiazole + 4-Amino-5-hydroxymethyl-2-methylpyrimidine. Thiamine + H2O <=> 4-Amino-5-hydroxymethyl-2-methylpyrimidine + 5-(2-Hydroxyethyl)-4-methylthiazole + H+ (R02133, EC 3.5.99.2). Catalysed by thiaminase (transcriptional activator TenA): tenA (CEP64_00705).
  4-Amino-5-hydroxymethyl-2-methylpyrimidine => 4-Amino-2-methyl-5-(phosphooxymethyl)pyrimidine. ATP + 4-Amino-5-hydroxymethyl-2-methylpyrimidine <=> ADP + 4-Amino-2-methyl-5-(phosphooxymethyl)pyrimidine (R03471, EC 2.7.1.49). Catalysed by hydroxymethylpyrimidine/phosphomethylpyrimidine kinase: thiD.
  5-(2-Hydroxyethyl)-4-methylthiazole => 4-Methyl-5-(2-phosphooxyethyl)thiazole. ATP + 5-(2-Hydroxyethyl)-4-methylthiazole <=> ADP + 4-Methyl-5-(2-phosphooxyethyl)thiazole (R04448, EC 2.7.1.50). Catalysed by hydroxyethylthiazole kinase: CEP64_02915.
  Enzyme N6-(dihydrolipoyl)lysine <=> Enzyme N6-(lipoyl)lysine. Enzyme N6-(dihydrolipoyl)lysine + NAD+ <=> Enzyme N6-(lipoyl)lysine + NADH + H+ (R07618, EC 1.8.1.4). Catalysed by dihydrolipoyl dehydrogenase: lpdA (CEP64_05750), lpdA (CEP64_08015).
  Pyridoxal <=> Pyridoxal phosphate. ATP + Pyridoxal <=> ADP + Pyridoxal phosphate (R00174, EC 2.7.1.35). Catalysed by pyridoxine kinase: thiD (CEP64_11415).
  L-Methionine => S-Adenosyl-L-methionine. Orthophosphate + Diphosphate + S-Adenosyl-L-methionine <=> ATP + L-Methionine + H2O (R00177, EC 2.5.1.6). Catalysed by S-adenosylmethionine synthetase: CEP64_04265.
  Nicotinate => Nicotinate D-ribonucleotide. Nicotinate D-ribonucleotide + Diphosphate + ADP + Orthophosphate <=> Nicotinate + 5-Phospho-alpha-D-ribose 1-diphosphate + ATP + H2O + H+ (R01724, EC 6.3.4.21). Catalysed by nicotinate phosphoribosyltransferase: CEP64_03475.
  Pyridoxine <=> Pyridoxine phosphate. ATP + Pyridoxine <=> ADP + Pyridoxine phosphate (R01909, EC 2.7.1.35). Catalysed by pyridoxine kinase: thiD.
  L-Cysteine => [Enzyme]-S-sulfanylcysteine. [Enzyme]-cysteine + L-Cysteine <=> [Enzyme]-S-sulfanylcysteine + L-Alanine (R07460, EC 2.8.1.7). Catalysed by cysteine desulfurase: CEP64_00020, CEP64_04695, CEP64_05155.
  Octanoic acid => [Lipoyl-carrier protein E2]-N6-octanoyl-L-lysine. ATP + Octanoic acid + Lipoyl-carrier protein E2 <=> [Lipoyl-carrier protein E2]-N6-octanoyl-L-lysine + AMP + Diphosphate (R12429, EC 6.3.1.20). Catalysed by lipoate---protein ligase: CEP64_08560.
  7,8-Dihydrobiopterin => Tetrahydrobiopterin. Tetrahydrobiopterin + NADP+ <=> 7,8-Dihydrobiopterin + NADPH + H+ (R11765, EC 1.5.1.3). Catalysed by dihydrofolate reductase: CEP64_06170.
  THF-polyglutamate <=> THF-polyglutamate. ATP + THF-polyglutamate(n) + L-Glutamate <=> ADP + Orthophosphate + THF-polyglutamate(n+1) (R04241, EC 6.3.2.17). Catalysed by dihydrofolate synthase / folylpolyglutamate synthase: CEP64_04975.

Modules complete in this genome
  Riboflavin biosynthesis, plants and bacteria, GTP => riboflavin/FMN/FAD (M00125)
  Adenine ribonucleotide biosynthesis, IMP => ADP,ATP (M00049)
  Pyrimidine ribonucleotide biosynthesis, UMP => UDP/UTP,CDP/CTP (M00052)
  C1-unit interconversion, prokaryotes (M00140)
  NAD biosynthesis, aspartate => quinolinate => NAD (M00115)
  Menaquinone biosynthesis, chorismate (+ polyprenyl-PP) => menaquinol (M00116)
  Pantothenate biosynthesis, valine/L-aspartate => pantothenate (M00119)
  Coenzyme A biosynthesis, pantothenate => CoA (M00120)
  Siroheme biosynthesis, glutamyl-tRNA => siroheme (M00846)
  Lipoic acid biosynthesis, animals and bacteria, octanoyl-ACP => dihydrolipoyl-H => dihydrolipoyl-E2 (M00883)
  Molybdenum cofactor biosynthesis, GTP => molybdenum cofactor (M00880)
  Heme biosynthesis, bacteria, glutamyl-tRNA => coproporphyrin III => heme (M00926)
  Pyridoxal phosphate biosynthesis, R5P + glyceraldehyde-3P + glutamine => pyridoxal-P (M00916)
